Fatty acid metabolism - Mannheimia haemolytica D174
KEGG pathway mhao01212
Organism: Mannheimia haemolytica D174 (Prokaryotes > Bacteria > other Gammaproteobacteria > Mannheimia)
The steps and any description are KEGG's general ones. This genome's genes are matched to them by orthology.
Class: Pathway map

[Fatty acid biosynthesis, elongation (module M00083, complete in this genome)]
(1) Acetyl-[acyl-carrier protein] + Malonyl-[acyl-carrier protein] => Acetoacetyl-[acp]. Acetyl-[acyl-carrier protein] + Malonyl-[acyl-carrier protein] <=> Acetoacetyl-[acp] + CO2 + Acyl-carrier protein (R04355, EC 2.3.1.179, 2.3.1.41). Catalysed by 3-oxoacyl-[acyl-carrier-protein] synthase I: J451_04865; 3-oxoacyl-[acyl-carrier-protein] synthase II: J451_07140.
(2) Acetoacetyl-[acp] => (3R)-3-Hydroxybutanoyl-[acyl-carrier protein]. (3R)-3-Hydroxybutanoyl-[acyl-carrier protein] + NADP+ <=> Acetoacetyl-[acp] + NADPH + H+ (R04533, EC 1.1.1.100). Catalysed by 3-oxoacyl-[acyl-carrier protein] reductase: fabG (J451_06495), fabG (J451_07145).
(3) (3R)-3-Hydroxybutanoyl-[acyl-carrier protein] => But-2-enoyl-[acyl-carrier protein]. (3R)-3-Hydroxybutanoyl-[acyl-carrier protein] <=> But-2-enoyl-[acyl-carrier protein] + H2O (R04428, EC 4.2.1.59). Catalysed by 3-hydroxyacyl-[acyl-carrier protein] dehydratase / trans-2-decenoyl-[acyl-carrier protein] isomerase: J451_07210; 3-hydroxyacyl-[acyl-carrier-protein] dehydratase: J451_13285.
(4) But-2-enoyl-[acyl-carrier protein] => Butyryl-[acp]. Butyryl-[acp] + NAD+ <=> But-2-enoyl-[acyl-carrier protein] + NADH + H+ (R04429, EC 1.3.1.9). Catalysed by enoyl-[acyl-carrier protein] reductase I: J451_01430. Alternatively: Butyryl-[acp] + NADP+ <=> But-2-enoyl-[acyl-carrier protein] + NADPH + H+ (R04430, EC 1.3.1.10). Catalysed by enoyl-[acyl-carrier protein] reductase I: J451_01430.
(5) Butyryl-[acp] + Malonyl-[acyl-carrier protein] => 3-Oxohexanoyl-[acp]. Butyryl-[acp] + Malonyl-[acyl-carrier protein] <=> 3-Oxohexanoyl-[acp] + CO2 + Acyl-carrier protein (R04952, EC 2.3.1.179, 2.3.1.41). Catalysed by 3-oxoacyl-[acyl-carrier-protein] synthase I: J451_04865; 3-oxoacyl-[acyl-carrier-protein] synthase II: J451_07140.
(6) 3-Oxohexanoyl-[acp] => (3R)-3-Hydroxyhexanoyl-[acyl-carrier protein]. (3R)-3-Hydroxyhexanoyl-[acyl-carrier protein] + NADP+ <=> 3-Oxohexanoyl-[acp] + NADPH + H+ (R04953, EC 1.1.1.100). Catalysed by 3-oxoacyl-[acyl-carrier protein] reductase: fabG.
(7) (3R)-3-Hydroxyhexanoyl-[acyl-carrier protein] => trans-Hex-2-enoyl-[acp]. (3R)-3-Hydroxyhexanoyl-[acyl-carrier protein] <=> trans-Hex-2-enoyl-[acp] + H2O (R04954, EC 4.2.1.59). Catalysed by 3-hydroxyacyl-[acyl-carrier protein] dehydratase / trans-2-decenoyl-[acyl-carrier protein] isomerase: J451_07210; 3-hydroxyacyl-[acyl-carrier-protein] dehydratase: J451_13285.
(8) trans-Hex-2-enoyl-[acp] => Hexanoyl-[acp]. Hexanoyl-[acp] + NAD+ <=> trans-Hex-2-enoyl-[acp] + NADH + H+ (R04955, EC 1.3.1.9). Catalysed by enoyl-[acyl-carrier protein] reductase I: J451_01430. Alternatively: Hexanoyl-[acp] + NADP+ <=> trans-Hex-2-enoyl-[acp] + NADPH + H+ (R04956, EC 1.3.1.10). Catalysed by enoyl-[acyl-carrier protein] reductase I: J451_01430.
(9) Hexanoyl-[acp] + Malonyl-[acyl-carrier protein] => 3-Oxooctanoyl-[acp]. Hexanoyl-[acp] + Malonyl-[acyl-carrier protein] <=> 3-Oxooctanoyl-[acp] + CO2 + Acyl-carrier protein (R04957, EC 2.3.1.179, 2.3.1.41). Catalysed by 3-oxoacyl-[acyl-carrier-protein] synthase I: J451_04865; 3-oxoacyl-[acyl-carrier-protein] synthase II: J451_07140.
(10) 3-Oxooctanoyl-[acp] => (3R)-3-Hydroxyoctanoyl-[acyl-carrier protein]. (3R)-3-Hydroxyoctanoyl-[acyl-carrier protein] + NADP+ <=> 3-Oxooctanoyl-[acp] + NADPH + H+ (R04536, EC 1.1.1.100). Catalysed by 3-oxoacyl-[acyl-carrier protein] reductase: fabG.
(11) (3R)-3-Hydroxyoctanoyl-[acyl-carrier protein] => trans-Oct-2-enoyl-[acp]. (3R)-3-Hydroxyoctanoyl-[acyl-carrier protein] <=> trans-Oct-2-enoyl-[acp] + H2O (R04537, EC 4.2.1.59). Catalysed by 3-hydroxyacyl-[acyl-carrier protein] dehydratase / trans-2-decenoyl-[acyl-carrier protein] isomerase: J451_07210; 3-hydroxyacyl-[acyl-carrier-protein] dehydratase: J451_13285.
(12) trans-Oct-2-enoyl-[acp] => Octanoyl-[acp]. Octanoyl-[acp] + NAD+ <=> trans-Oct-2-enoyl-[acp] + NADH + H+ (R04958, EC 1.3.1.9). Catalysed by enoyl-[acyl-carrier protein] reductase I: J451_01430. Alternatively: Octanoyl-[acp] + NADP+ <=> trans-Oct-2-enoyl-[acp] + NADPH + H+ (R04959, EC 1.3.1.10). Catalysed by enoyl-[acyl-carrier protein] reductase I: J451_01430.
(13) Octanoyl-[acp] + Malonyl-[acyl-carrier protein] => 3-Oxodecanoyl-[acp]. Octanoyl-[acp] + Malonyl-[acyl-carrier protein] <=> 3-Oxodecanoyl-[acp] + CO2 + Acyl-carrier protein (R04960, EC 2.3.1.179, 2.3.1.41). Catalysed by 3-oxoacyl-[acyl-carrier-protein] synthase I: J451_04865; 3-oxoacyl-[acyl-carrier-protein] synthase II: J451_07140.
(14) 3-Oxodecanoyl-[acp] => (3R)-3-Hydroxydecanoyl-[acyl-carrier protein]. (3R)-3-Hydroxydecanoyl-[acyl-carrier protein] + NADP+ <=> 3-Oxodecanoyl-[acp] + NADPH (R04534, EC 1.1.1.100). Catalysed by 3-oxoacyl-[acyl-carrier protein] reductase: fabG.
(15) (3R)-3-Hydroxydecanoyl-[acyl-carrier protein] => trans-Dec-2-enoyl-[acp]. (3R)-3-Hydroxydecanoyl-[acyl-carrier protein] <=> trans-Dec-2-enoyl-[acp] + H2O (R04535, EC 4.2.1.59). Catalysed by 3-hydroxyacyl-[acyl-carrier protein] dehydratase / trans-2-decenoyl-[acyl-carrier protein] isomerase: J451_07210; 3-hydroxyacyl-[acyl-carrier-protein] dehydratase: J451_13285.
(16) trans-Dec-2-enoyl-[acp] => Decanoyl-[acp]. Decanoyl-[acp] + NAD+ <=> trans-Dec-2-enoyl-[acp] + NADH + H+ (R04961, EC 1.3.1.9). Catalysed by enoyl-[acyl-carrier protein] reductase I: J451_01430. Alternatively: Decanoyl-[acp] + NADP+ <=> trans-Dec-2-enoyl-[acp] + NADPH + H+ (R04962, EC 1.3.1.10). Catalysed by enoyl-[acyl-carrier protein] reductase I: J451_01430.
(17) Decanoyl-[acp] + Malonyl-[acyl-carrier protein] => 3-Oxododecanoyl-[acp]. Decanoyl-[acp] + Malonyl-[acyl-carrier protein] <=> 3-Oxododecanoyl-[acp] + CO2 + Acyl-carrier protein (R04963, EC 2.3.1.179, 2.3.1.41). Catalysed by 3-oxoacyl-[acyl-carrier-protein] synthase I: J451_04865; 3-oxoacyl-[acyl-carrier-protein] synthase II: J451_07140.
(18) 3-Oxododecanoyl-[acp] => (3R)-3-Hydroxydodecanoyl-[acyl-carrier protein]. (3R)-3-Hydroxydodecanoyl-[acyl-carrier protein] + NADP+ <=> 3-Oxododecanoyl-[acp] + NADPH + H+ (R04964, EC 1.1.1.100). Catalysed by 3-oxoacyl-[acyl-carrier protein] reductase: fabG.
(19) (3R)-3-Hydroxydodecanoyl-[acyl-carrier protein] => trans-Dodec-2-enoyl-[acp]. (3R)-3-Hydroxydodecanoyl-[acyl-carrier protein] <=> trans-Dodec-2-enoyl-[acp] + H2O (R04965, EC 4.2.1.59). Catalysed by 3-hydroxyacyl-[acyl-carrier protein] dehydratase / trans-2-decenoyl-[acyl-carrier protein] isomerase: J451_07210; 3-hydroxyacyl-[acyl-carrier-protein] dehydratase: J451_13285.
(20) trans-Dodec-2-enoyl-[acp] => Dodecanoyl-[acyl-carrier protein]. Dodecanoyl-[acyl-carrier protein] + NAD+ <=> trans-Dodec-2-enoyl-[acp] + NADH + H+ (R04724, EC 1.3.1.9). Catalysed by enoyl-[acyl-carrier protein] reductase I: J451_01430. Alternatively: Dodecanoyl-[acyl-carrier protein] + NADP+ <=> trans-Dodec-2-enoyl-[acp] + NADPH + H+ (R04725, EC 1.3.1.10). Catalysed by enoyl-[acyl-carrier protein] reductase I: J451_01430.
(21) Dodecanoyl-[acyl-carrier protein] + Malonyl-[acyl-carrier protein] => 3-Oxotetradecanoyl-[acp]. Dodecanoyl-[acyl-carrier protein] + Malonyl-[acyl-carrier protein] <=> 3-Oxotetradecanoyl-[acp] + CO2 + Acyl-carrier protein (R04726, EC 2.3.1.179, 2.3.1.41). Catalysed by 3-oxoacyl-[acyl-carrier-protein] synthase I: J451_04865; 3-oxoacyl-[acyl-carrier-protein] synthase II: J451_07140.
(22) 3-Oxotetradecanoyl-[acp] => (3R)-3-Hydroxytetradecanoyl-[acyl-carrier protein]. (3R)-3-Hydroxytetradecanoyl-[acyl-carrier protein] + NADP+ <=> 3-Oxotetradecanoyl-[acp] + NADPH + H+ (R04566, EC 1.1.1.100). Catalysed by 3-oxoacyl-[acyl-carrier protein] reductase: fabG.
(23) (3R)-3-Hydroxytetradecanoyl-[acyl-carrier protein] => trans-Tetradec-2-enoyl-[acp]. (3R)-3-Hydroxytetradecanoyl-[acyl-carrier protein] <=> trans-Tetradec-2-enoyl-[acp] + H2O (R04568, EC 4.2.1.59). Catalysed by 3-hydroxyacyl-[acyl-carrier protein] dehydratase / trans-2-decenoyl-[acyl-carrier protein] isomerase: J451_07210; 3-hydroxyacyl-[acyl-carrier-protein] dehydratase: J451_13285.
(24) trans-Tetradec-2-enoyl-[acp] => Tetradecanoyl-[acp]. Tetradecanoyl-[acp] + NAD+ <=> trans-Tetradec-2-enoyl-[acp] + NADH + H+ (R04966, EC 1.3.1.9). Catalysed by enoyl-[acyl-carrier protein] reductase I: J451_01430. Alternatively: Tetradecanoyl-[acp] + NADP+ <=> trans-Tetradec-2-enoyl-[acp] + NADPH + H+ (R04967, EC 1.3.1.10). Catalysed by enoyl-[acyl-carrier protein] reductase I: J451_01430.
(25) Tetradecanoyl-[acp] + Malonyl-[acyl-carrier protein] => 3-Oxohexadecanoyl-[acp]. Tetradecanoyl-[acp] + Malonyl-[acyl-carrier protein] <=> 3-Oxohexadecanoyl-[acp] + CO2 + Acyl-carrier protein (R04968, EC 2.3.1.179, 2.3.1.41). Catalysed by 3-oxoacyl-[acyl-carrier-protein] synthase I: J451_04865; 3-oxoacyl-[acyl-carrier-protein] synthase II: J451_07140.
(26) 3-Oxohexadecanoyl-[acp] => (3R)-3-Hydroxypalmitoyl-[acyl-carrier protein]. (3R)-3-Hydroxypalmitoyl-[acyl-carrier protein] + NADP+ <=> 3-Oxohexadecanoyl-[acp] + NADPH + H+ (R04543, EC 1.1.1.100). Catalysed by 3-oxoacyl-[acyl-carrier protein] reductase: fabG.
(27) (3R)-3-Hydroxypalmitoyl-[acyl-carrier protein] => trans-Hexadec-2-enoyl-[acp]. (3R)-3-Hydroxypalmitoyl-[acyl-carrier protein] <=> trans-Hexadec-2-enoyl-[acp] + H2O (R04544, EC 4.2.1.59). Catalysed by 3-hydroxyacyl-[acyl-carrier protein] dehydratase / trans-2-decenoyl-[acyl-carrier protein] isomerase: J451_07210; 3-hydroxyacyl-[acyl-carrier-protein] dehydratase: J451_13285.
(28) trans-Hexadec-2-enoyl-[acp] => Hexadecanoyl-[acp]. Hexadecanoyl-[acp] + NAD+ <=> trans-Hexadec-2-enoyl-[acp] + NADH + H+ (R04969, EC 1.3.1.9). Catalysed by enoyl-[acyl-carrier protein] reductase I: J451_01430. Alternatively: Hexadecanoyl-[acp] + NADP+ <=> trans-Hexadec-2-enoyl-[acp] + NADPH + H+ (R04970, EC 1.3.1.10). Catalysed by enoyl-[acyl-carrier protein] reductase I: J451_01430.

[Fatty acid biosynthesis, initiation (module M00082, complete in this genome)]
(1) Acetyl-CoA => Malonyl-CoA. ATP + Acetyl-CoA + HCO3- <=> ADP + Orthophosphate + Malonyl-CoA (R00742, EC 6.4.1.2). Catalysed by acetyl-CoA carboxylase, biotin carboxylase subunit: J451_09410; acetyl-CoA carboxylase carboxyl transferase subunit alpha: J451_07265; acetyl-CoA carboxylase carboxyl transferase subunit beta: J451_01880; acetyl-CoA carboxylase biotin carboxyl carrier protein: J451_09415.
(2) Malonyl-CoA => Malonyl-[acyl-carrier protein]. Malonyl-CoA + Acyl-carrier protein <=> CoA + Malonyl-[acyl-carrier protein] (R01626, EC 2.3.1.39). Catalysed by [acyl-carrier-protein] S-malonyltransferase: J451_06485.
(3) From the substrate of step 1: Acetyl-CoA => Acetyl-[acyl-carrier protein]. Reaction R01624. No gene is listed for this step.
(4) Acetyl-[acyl-carrier protein] + Malonyl-[acyl-carrier protein] => Acetoacetyl-[acp]. Reaction R04355 (J451_04865, J451_07140), as in step 1 of module M00083.
- Alternative to steps 3-4: Acetyl-CoA + Malonyl-[acyl-carrier protein] => Acetoacetyl-[acp]. Acetyl-CoA + Malonyl-[acyl-carrier protein] <=> Acetoacetyl-[acp] + CoA + CO2 (R10707, EC 2.3.1.180). Catalysed by 3-oxoacyl-[acyl-carrier-protein] synthase III: J451_06355, J451_07135.

[Further reactions]
- Hexadecanoic acid => Palmitoyl-CoA. ATP + Hexadecanoic acid + CoA <=> AMP + Palmitoyl-CoA + Diphosphate (R01280, EC 6.2.1.3). Catalysed by long-chain-fatty-acid---CoA ligase: J451_04655, J451_12420.
- Hexadecanoyl-[acp] => 3-Oxostearoyl-[acp]. Hexadecanoyl-[acp] + Malonyl-[acyl-carrier protein] <=> 3-Oxostearoyl-[acp] + Acyl-carrier protein + CO2 (R07762, EC 2.3.1.179, 2.3.1.41). Catalysed by 3-oxoacyl-[acyl-carrier-protein] synthase I: J451_04865; 3-oxoacyl-[acyl-carrier-protein] synthase II: J451_07140.
- 3-Oxostearoyl-[acp] => (3R)-3-Hydroxyoctadecanoyl-[acyl-carrier protein]. 3-Oxostearoyl-[acp] + NADPH + H+ <=> (3R)-3-Hydroxyoctadecanoyl-[acyl-carrier protein] + NADP+ (R07763, EC 1.1.1.100). Catalysed by 3-oxoacyl-[acyl-carrier protein] reductase: fabG.
- (3R)-3-Hydroxyoctadecanoyl-[acyl-carrier protein] => (2E)-Octadecenoyl-[acp]. (3R)-3-Hydroxyoctadecanoyl-[acyl-carrier protein] <=> (2E)-Octadecenoyl-[acp] + H2O (R07764, EC 2.3.1.-, 4.2.1.-). Catalysed by 3-hydroxyacyl-[acyl-carrier-protein] dehydratase: J451_13285.
- (2E)-Octadecenoyl-[acp] => Octadecanoyl-[acyl-carrier protein]. (2E)-Octadecenoyl-[acp] + NADH + H+ <=> Octadecanoyl-[acyl-carrier protein] + NAD+ (R07765, EC 1.3.1.9). Catalysed by enoyl-[acyl-carrier protein] reductase I: J451_01430.

[Modules complete in this genome]
- beta-Oxidation, acyl-CoA synthesis (M00086)
- Fatty acid biosynthesis, initiation (M00082)
- Fatty acid biosynthesis, elongation (M00083)
